One subsystem of GCA_013009555.1 (dienerlab/2026_strain_course), a genome-scale metabolic model of an organism or community that the file does not name: 81 reactions and 12 genes.

1. Dodecanoyl-[acyl-carrier protein]:malonyl-CoA C-acyltransferase(decarboxylating, oxoacyl- and enoyl-reducing), EC 2.3.1.85, 2.3.1.86
   H+ + NADH + (2E)-Dodecenoyl-[acp] → NAD + Dodecanoyl-ACP  (cytosol)
   Genes: CP046176_1_1600 or CP046176_1_1691 or CP046176_1_345

2. dodecanoyl-[acyl-carrier-protein]:malonyl-[acyl-carrier-protein] C-acyltransferase (decarboxylating), EC 2.3.1.85, 2.3.1.86
   H+ + Dodecanoyl-ACP + Malonyl-acyl-carrierprotein- → CO2 + 3-oxotetradecanoyl-acp + ACP  (cytosol)
   Genes: CP046176_1_1600 or CP046176_1_345 or CP046176_1_3685 or CP046176_1_4310 or CP046176_1_4318 or CP046176_1_4351

3. (3R)-3-Hydroxytetradecanoyl-[acyl-carrier-protein]:NADP+ oxidoreductase, EC 2.3.1.85, 2.3.1.86
   NADP + HMA ⇌ H+ + NADPH + 3-oxotetradecanoyl-acp  (cytosol)
   Genes: CP046176_1_1600 or CP046176_1_345 or CP046176_1_3640 or CP046176_1_4309

4. Dodecanoyl-[acyl-carrier-protein] hydrolase, EC 3.1.2.21
   H2O + Dodecanoyl-ACP → H+ + ACP + ddca  (cytosol)
   Genes: CP046176_1_1267 or CP046176_1_1877

5. (3R)-3-Hydroxybutanoyl-[acyl-carrier-protein] hydro-lyase, EC 4.2.1.59
   (R)-3-Hydroxybutanoyl-[acyl-carrier protein] → H2O + But-2-enoyl-[acyl-carrier protein]  (cytosol)
   Genes: CP046176_1_3335

6. Butyryl-[acyl-carrier protein]:malonyl-CoA C-acyltransferase(decarboxylating, oxoacyl- and enoyl-reducing), EC 2.3.1.85, 2.3.1.86
   H+ + NADH + But-2-enoyl-[acyl-carrier protein] → NAD + Butyryl-ACP  (cytosol)
   Genes: CP046176_1_1600 or CP046176_1_1691 or CP046176_1_345

7. butyryl-[acyl-carrier protein]:malonyl-[acyl-carrier-protein] C-acyltransferase (decarboxylating), EC 2.3.1.85, 2.3.1.86
   H+ + Butyryl-ACP + Malonyl-acyl-carrierprotein- → CO2 + 3-Oxohexanoyl-[acp] + ACP  (cytosol)
   Genes: CP046176_1_1600 or CP046176_1_345 or CP046176_1_3685 or CP046176_1_4310 or CP046176_1_4318 or CP046176_1_4351

8. (3R)-3-Hydroxyhexanoyl-[acyl-carrier-protein]:NADP+ oxidoreductase, EC 2.3.1.85, 2.3.1.86
   NADP + D-3-Hydroxyhexanoyl-[acp] ⇌ H+ + NADPH + 3-Oxohexanoyl-[acp]  (cytosol)
   Genes: CP046176_1_1600 or CP046176_1_345 or CP046176_1_3640 or CP046176_1_4309

9. 3-hydroxyacyl-[acyl-carrier-protein] dehydratase (n-C4:0), EC 4.2.1.59
   (R)-3-Hydroxyacyl-[acyl-carrier protein] ⇌ H2O + But-2-enoyl-[acyl-carrier protein]  (cytosol)
   Genes: CP046176_1_3335

10. (3R)-3-Hydroxybutanoyl-[acyl-carrier-protein] hydro-lyase, EC 2.3.1.85, 2.3.1.86
   D-3-Hydroxyhexanoyl-[acp] ⇌ H2O + (2E)-Hexenoyl-[acp]  (cytosol)
   Genes: CP046176_1_1600 or CP046176_1_3335 or CP046176_1_345

11. Hexanoyl-[acyl-carrier protein]:malonyl-CoA C-acyltransferase(decarboxylating, oxoacyl- and enoyl-reducing), EC 2.3.1.85, 2.3.1.86
   H+ + NADH + (2E)-Hexenoyl-[acp] → NAD + Hexanoyl-ACP  (cytosol)
   Genes: CP046176_1_1600 or CP046176_1_1691 or CP046176_1_345

12. hexanoyl-[acyl-carrier protein]:malonyl-[acyl-carrier-protein] C-acyltransferase (decarboxylating), EC 2.3.1.85, 2.3.1.86
   H+ + Hexanoyl-ACP + Malonyl-acyl-carrierprotein- → CO2 + 3-oxooctanoyl-acp + ACP  (cytosol)
   Genes: CP046176_1_1600 or CP046176_1_345 or CP046176_1_3685 or CP046176_1_4310 or CP046176_1_4318 or CP046176_1_4351

13. (3R)-3-Hydroxyoctanoyl-[acyl-carrier-protein]:NADP+ oxidoreductase, EC 2.3.1.85, 2.3.1.86
   NADP + (R)-3-Hydroxyoctanoyl-[acyl-carrier protein] ⇌ H+ + NADPH + 3-oxooctanoyl-acp  (cytosol)
   Genes: CP046176_1_1600 or CP046176_1_345 or CP046176_1_3640 or CP046176_1_4309

14. (3R)-3-Hydroxypalmitoyl-[acyl-carrier-protein] hydro-lyase, EC 2.3.1.85, 2.3.1.86
   R-3-hydroxypalmitoyl-acyl-carrierprotein- ⇌ H2O + (2E)-Hexadecenoyl-[acp]  (cytosol)
   Genes: CP046176_1_1600 or CP046176_1_3335 or CP046176_1_345

15. Hexadecanoyl-[acyl-carrier protein]:malonyl-CoA C-acyltransferase(decarboxylating, oxoacyl- and enoyl-reducing), EC 2.3.1.85, 2.3.1.86
   H+ + NADH + (2E)-Hexadecenoyl-[acp] → NAD + hexadecanoyl-acp  (cytosol)
   Genes: CP046176_1_1600 or CP046176_1_1691 or CP046176_1_345

16. trans hexadecenoyl-[acp] reductase, EC 1.3.1.9
   H+ + NADH + (2E)-Hexadecenoyl-[acp] → NAD + Palmitoyl-ACP  (cytosol)
   Genes: CP046176_1_1691

17. 3-oxoacyl-[acyl-carrier-protein] synthase (n-C18:0), EC 2.3.1.179, 2.3.1.41
   H+ + Malonyl-acyl-carrierprotein- + Palmitoyl-ACP → CO2 + ACP + 3-Oxooctadecanoyl-[acyl-carrier protein]  (cytosol)
   Genes: CP046176_1_4310 or CP046176_1_4318 or CP046176_1_4351

18. 3-oxoacyl-[acyl-carrier-protein] reductase (n-C18:0), EC 1.1.1.100
   H+ + NADPH + 3-Oxooctadecanoyl-[acyl-carrier protein] ⇌ NADP + R-3-Hydroxyoctadecanoyl-acyl-carrierprotein-  (cytosol)
   Genes: CP046176_1_3640 or CP046176_1_4309

19. 3-hydroxyacyl-[acyl-carrier-protein] dehydratase (n-C18:0), EC 4.2.1.59
   R-3-Hydroxyoctadecanoyl-acyl-carrierprotein- → H2O + trans-octadec-2-enoyl-[acyl-carrier protein]  (cytosol)
   Genes: CP046176_1_3335

20. (3R)-3-Hydroxybutanoyl-[acyl-carrier-protein] hydro-lyase, EC 2.3.1.85, 2.3.1.86
   (R)-3-Hydroxyoctanoyl-[acyl-carrier protein] → H2O + (2E)-Octenoyl-[acp]  (cytosol)
   Genes: CP046176_1_1600 or CP046176_1_3335 or CP046176_1_345

21. Octanoyl-[acyl-carrier protein]:malonyl-CoA C-acyltransferase(decarboxylating, oxoacyl- and enoyl-reducing), EC 2.3.1.85, 2.3.1.86
   H+ + NADH + (2E)-Octenoyl-[acp] → NAD + Octanoyl-ACP  (cytosol)
   Genes: CP046176_1_1600 or CP046176_1_1691 or CP046176_1_345

22. Octanoyl-[acyl-carrier protein]:malonyl-[acyl-carrier-protein] C-acyltransferase (decarboxylating), EC 2.3.1.85, 2.3.1.86
   H+ + Octanoyl-ACP + Malonyl-acyl-carrierprotein- → CO2 + 3-oxodecanoyl-acp + ACP  (cytosol)
   Genes: CP046176_1_1600 or CP046176_1_345 or CP046176_1_3685 or CP046176_1_4310 or CP046176_1_4318 or CP046176_1_4351

23. (3R)-3-Hydroxydecanoyl-[acyl-carrier-protein]:NADP+ oxidoreductase, EC 2.3.1.85, 2.3.1.86
   H+ + NADPH + 3-oxodecanoyl-acp → NADP + (R)-3-Hydroxydecanoyl-[acyl-carrier protein]  (cytosol)
   Genes: CP046176_1_1600 or CP046176_1_345 or CP046176_1_3640 or CP046176_1_4309

24. (3R)-3-Hydroxybutanoyl-[acyl-carrier-protein] hydro-lyase, EC 2.3.1.85, 2.3.1.86
   (R)-3-Hydroxydecanoyl-[acyl-carrier protein] ⇌ H2O + (2E)-Decenoyl-[acp]  (cytosol)
   Genes: CP046176_1_1600 or CP046176_1_3335 or CP046176_1_345

25. Decanoyl-[acyl-carrier protein]:malonyl-CoA C-acyltransferase(decarboxylating, oxoacyl- and enoyl-reducing), EC 2.3.1.85, 2.3.1.86
   H+ + NADH + (2E)-Decenoyl-[acp] → NAD + Decanoyl-ACP  (cytosol)
   Genes: CP046176_1_1600 or CP046176_1_1691 or CP046176_1_345

26. Decanoyl-[acyl-carrier protein]:malonyl-[acyl-carrier-protein] C-acyltransferase (decarboxylating), EC 2.3.1.85, 2.3.1.86
   H+ + Decanoyl-ACP + Malonyl-acyl-carrierprotein- → CO2 + 3-oxododecanoyl-acp + ACP  (cytosol)
   Genes: CP046176_1_1600 or CP046176_1_345 or CP046176_1_3685 or CP046176_1_4310 or CP046176_1_4318 or CP046176_1_4351

27. (3R)-3-Hydroxydodecanoyl-[acyl-carrier-protein]:NADP+ oxidoreductase, EC 2.3.1.85, 2.3.1.86
   NADP + D-3-Hydroxydodecanoyl-[acp] ⇌ H+ + NADPH + 3-oxododecanoyl-acp  (cytosol)
   Genes: CP046176_1_1600 or CP046176_1_345 or CP046176_1_3640 or CP046176_1_4309

28. fatty-acyl-ACP hydrolase, EC 3.1.2.14
   H2O + Decanoyl-ACP → H+ + ACP + Decanoate  (cytosol)

29. fatty-acyl-ACP hydrolase, EC 3.1.2.14
   H2O + Octanoyl-ACP → H+ + ACP + octanoate  (cytosol)

30. (3R)-3-Hydroxypalmitoyl-[acyl-carrier-protein] hydro-lyase, EC 2.3.1.85, 2.3.1.86
   HMA ⇌ H2O + (2E)-Tetradecenoyl-[acp]  (cytosol)
   Genes: CP046176_1_1600 or CP046176_1_3335 or CP046176_1_345

31. Tetradecanoyl-[acyl-carrier protein]:malonyl-CoA C-acyltransferase(decarboxylating, oxoacyl- and enoyl-reducing), EC 2.3.1.85, 2.3.1.86
   H+ + NADH + (2E)-Tetradecenoyl-[acp] → NAD + Myristoyl-ACP  (cytosol)
   Genes: CP046176_1_1600 or CP046176_1_1691 or CP046176_1_345

32. Tetradecanoyl-[acyl-carrier protein]:malonyl-[acyl-carrier-protein] C-acyltransferase (decarboxylating), EC 2.3.1.85, 2.3.1.86
   H+ + Myristoyl-ACP + Malonyl-acyl-carrierprotein- → CO2 + 3-oxohexadecanoyl-acp + ACP  (cytosol)
   Genes: CP046176_1_1600 or CP046176_1_345 or CP046176_1_3685 or CP046176_1_4310 or CP046176_1_4318 or CP046176_1_4351

33. (3R)-3-Hydroxypalmitoyl-[acyl-carrier-protein]:NADP+ oxidoreductase, EC 2.3.1.85, 2.3.1.86
   NADP + R-3-hydroxypalmitoyl-acyl-carrierprotein- ⇌ H+ + NADPH + 3-oxohexadecanoyl-acp  (cytosol)
   Genes: CP046176_1_1600 or CP046176_1_345 or CP046176_1_3640 or CP046176_1_4309

34. fatty-acyl-ACP hydrolase, EC 3.1.2.14
   H2O + Myristoyl-ACP → H+ + ACP + Myristic acid  (cytosol)

35. (3R)-3-Hydroxybutanoyl-[acyl-carrier protein]:NADP+ oxidoreductase, EC 2.3.1.85, 2.3.1.86
   NADP + (R)-3-Hydroxybutanoyl-[acyl-carrier protein] ⇌ H+ + NADPH + Acetoacetyl-ACP  (cytosol)
   Genes: CP046176_1_1600 or CP046176_1_345 or CP046176_1_3640 or CP046176_1_4309

36. Acyl-[acyl-carrier-protein]:malonyl-[acyl-carrier-protein] C-acyltransferase (decarboxylating), EC 2.3.1.85, 2.3.1.86
   H+ + Malonyl-acyl-carrierprotein- + Acetyl-ACP → CO2 + Acetoacetyl-ACP + ACP  (cytosol)
   Genes: CP046176_1_1600 or CP046176_1_345 or CP046176_1_3685 or CP046176_1_4310 or CP046176_1_4318 or CP046176_1_4351

37. 4-methyl-3-oxo-hexanoyl-ACP:NADP+ oxidoreductase, EC 1.1.1.100
   H+ + NADPH + 4-methyl-3-oxo-hexanoyl-ACP ⇌ NADP + 4-methyl-3-hydroxy-hexanoyl-ACP  (cytosol)
   Genes: CP046176_1_3640 or CP046176_1_4309

38. 6-methyl-3-oxo-octanoyl-ACP:NADP+ oxidoreductase, EC 1.1.1.100
   H+ + NADPH + 6-methyl-3-oxo-octanoyl-ACP ⇌ NADP + 6-methyl-3-hydroxy-octanoyl-ACP  (cytosol)
   Genes: CP046176_1_3640 or CP046176_1_4309

39. 8-methyl-3-oxo-decanoyl-ACP:NADP+ oxidoreductase, EC 1.1.1.100
   H+ + NADPH + 8-methyl-3-oxo-decanoyl-ACP ⇌ NADP + 8-methyl-3-hydroxy-decanoyl-ACP  (cytosol)
   Genes: CP046176_1_3640 or CP046176_1_4309

40. 10-methyl-3-oxo-dodecanoyl-ACP:NADP+ oxidoreductase, EC 1.1.1.100
   H+ + NADPH + 10-methyl-3-oxo-dodecanoyl-ACP ⇌ NADP + 10-methyl-3-hydroxy-dodecanoyl-ACP  (cytosol)
   Genes: CP046176_1_3640 or CP046176_1_4309

41. 12-methyl-3-oxo-tetra-decanoyl-ACP:NADP+ oxidoreductase, EC 1.1.1.100
   H+ + NADPH + 12-methyl-3-oxo-tetra-decanoyl-ACP ⇌ NADP + 12-methyl-3-hydroxy-tetra-decanoyl-ACP  (cytosol)
   Genes: CP046176_1_3640 or CP046176_1_4309

42. 14-methyl-3-oxo-hexa-decanoyl-ACP:NADP+ oxidoreductase, EC 1.1.1.100
   H+ + NADPH + 14-methyl-3-oxo-hexa-decanoyl-ACP ⇌ NADP + 14-methyl-3-hydroxy-hexa-decanoyl-ACP  (cytosol)
   Genes: CP046176_1_3640 or CP046176_1_4309

43. 5-methyl-3-oxo-hexanoyl-ACP:NADP+ oxidoreductase, EC 1.1.1.100
   H+ + NADPH + 5-methyl-3-oxo-hexanoyl-ACP ⇌ NADP + 5-methyl-3-hydroxy-hexanoyl-ACP  (cytosol)
   Genes: CP046176_1_3640 or CP046176_1_4309

44. 7-methyl-3-oxo-octanoyl-ACP:NADP+ oxidoreductase, EC 1.1.1.100
   H+ + NADPH + 7-methyl-3-oxo-octanoyl-ACP ⇌ NADP + 7-methyl-3-hydroxy-octanoyl-ACP  (cytosol)
   Genes: CP046176_1_3640 or CP046176_1_4309

45. 9-methyl-3-oxo-decanoyl-ACP:NADP+ oxidoreductase, EC 1.1.1.100
   H+ + NADPH + 9-methyl-3-oxo-decanoyl-ACP ⇌ NADP + 9-methyl-3-hydroxy-decanoyl-ACP  (cytosol)
   Genes: CP046176_1_3640 or CP046176_1_4309

46. 11-methyl-3-oxo-dodecanoyl-ACP:NADP+ oxidoreductase, EC 1.1.1.100
   H+ + NADPH + 11-methyl-3-oxo-dodecanoyl-ACP ⇌ NADP + 11-methyl-3-hydroxy-dodecanoyl-ACP  (cytosol)
   Genes: CP046176_1_3640 or CP046176_1_4309

47. 13-methyl-3-oxo-tetra-decanoyl-ACP:NADP+ oxidoreductase, EC 1.1.1.100
   H+ + NADPH + 13-methyl-3-oxo-tetra-decanoyl-ACP ⇌ NADP + 13-methyl-3-hydroxy-tetra-decanoyl-ACP  (cytosol)
   Genes: CP046176_1_3640 or CP046176_1_4309

48. 15-methyl-3-oxo-hexa-decanoyl-ACP:NADP+ oxidoreductase, EC 1.1.1.100
   H+ + NADPH + 15-methyl-3-oxo-hexa-decanoyl-ACP ⇌ NADP + 15-methyl-3-hydroxy-hexa-decanoyl-ACP  (cytosol)
   Genes: CP046176_1_3640 or CP046176_1_4309

49. 4-methyl-3-oxo-pentanoyl-ACP:NADP+ oxidoreductase, EC 1.1.1.100
   H+ + NADPH + 4-methyl-3-oxo-pentanoyl-ACP ⇌ NADP + 4-methyl-3-hydroxy-pentanoyl-ACP  (cytosol)
   Genes: CP046176_1_3640 or CP046176_1_4309

50. 6-methyl-3-oxo-heptanoyl-ACP:NADP+ oxidoreductase, EC 1.1.1.100
   H+ + NADPH + 6-methyl-3-oxo-heptanoyl-ACP ⇌ NADP + 6-methyl-3-hydroxy-heptanoyl-ACP  (cytosol)
   Genes: CP046176_1_3640 or CP046176_1_4309

51. 8-methyl-3-oxo-nonanoyl-ACP:NADP+ oxidoreductase, EC 1.1.1.100
   H+ + NADPH + 8-methyl-3-oxo-nonanoyl-ACP ⇌ NADP + 8-methyl-3-hydroxy-nonanoyl-ACP  (cytosol)
   Genes: CP046176_1_3640 or CP046176_1_4309

52. 10-methyl-3-oxo-undecanoyl-ACP:NADP+ oxidoreductase, EC 1.1.1.100
   H+ + NADPH + 10-methyl-3-oxo-undecanoyl-ACP ⇌ NADP + 10-methyl-3-hydroxy-undecanoyl-ACP  (cytosol)
   Genes: CP046176_1_3640 or CP046176_1_4309

53. 12-methyl-3-oxo-tridecanoyl-ACP:NADP+ oxidoreductase, EC 1.1.1.100
   H+ + NADPH + 12-methyl-3-oxo-tridecanoyl-ACP ⇌ NADP + 12-methyl-3-hydroxy-tridecanoyl-ACP  (cytosol)
   Genes: CP046176_1_3640 or CP046176_1_4309

54. 14-methyl-3-oxo-pentadecanoyl-ACP:NADP+ oxidoreductase, EC 1.1.1.100
   H+ + NADPH + 14-methyl-3-oxo-pentadecanoyl-ACP ⇌ NADP + 14-methyl-3-hydroxy-pentadecanoyl-ACP  (cytosol)
   Genes: CP046176_1_3640 or CP046176_1_4309

55. 3-Hydroxyoctodecanoyl-ACP:NADP+ oxidoreductase, EC 1.1.1.100
   H+ + NADPH + 3-Oxooctodecanoyl-ACP ⇌ NADP + 3-Hydroxyoctodecanoyl-ACP  (cytosol)
   Genes: CP046176_1_3640 or CP046176_1_4309

56. acyl-[acyl-carrier-protein]:NAD+ oxidoreductase, EC 1.3.1.9
   H+ + NADH + trans-2,3-Dehydroacyl-[acyl-carrier protein] → NAD + Acyl-[acyl-carrier protein]  (cytosol)
   Genes: CP046176_1_1691

57. (3R)-3-Hydroxypalmitoyl-[acyl-carrier protein] hydro-lyase, EC 4.2.1.59
   R-3-hydroxypalmitoyl-acyl-carrierprotein- ⇌ H2O + 2-Hexadecenoyl-[acyl-carrier protein]  (cytosol)
   Genes: CP046176_1_3335

58. rxn07579, EC 1.3.1.9
   H+ + NADH + (2E)-Octadecenoyl-[acp] → NAD + Stearoyl-[acyl-carrier protein]  (cytosol)
   Genes: CP046176_1_1691

59. RXN-9548, EC 3.1.2.14
   H2O + Stearoyl-[acyl-carrier protein] → H+ + ACP + ocdca  (cytosol)

60. 3-oxoacyl-[acyl-carrier-protein] synthase (n-C12:1), EC 2.3.1.179, 2.3.1.41
   H+ + Malonyl-acyl-carrierprotein- + cis-dec-3-enoyl-[acyl-carrier protein] → CO2 + ACP + 3-oxo-cis-dodec-5-enoyl-[acyl-carrier protein]  (cytosol)
   Genes: CP046176_1_4310 or CP046176_1_4318 or CP046176_1_4351

61. 3-oxoacyl-[acyl-carrier-protein] reductase (n-C12:1), EC 1.1.1.100
   H+ + NADPH + 3-oxo-cis-dodec-5-enoyl-[acyl-carrier protein] ⇌ NADP + (R)-3-hydroxy-cis-dodec-5-enoyl-[acyl-carrier protein]  (cytosol)
   Genes: CP046176_1_3640 or CP046176_1_4309

62. 3-hydroxyacyl-[acyl-carrier-protein] dehydratase (n-C12:1), EC 4.2.1.59
   (R)-3-hydroxy-cis-dodec-5-enoyl-[acyl-carrier protein] → H2O + trans-3-cis-5-dodecenoyl-[acyl-carrier protein]  (cytosol)
   Genes: CP046176_1_3335

63. enoyl-[acyl-carrier-protein] reductase (NADH) (n-C12:1), EC 1.3.1.9
   H+ + NADH + trans-3-cis-5-dodecenoyl-[acyl-carrier protein] ⇌ NAD + cis-dodec-5-enoyl-[acyl-carrier protein]  (cytosol)
   Genes: CP046176_1_1691

64. 3-oxoacyl-[acyl-carrier-protein] synthase (n-C14:1), EC 2.3.1.179, 2.3.1.41
   H+ + Malonyl-acyl-carrierprotein- + cis-dodec-5-enoyl-[acyl-carrier protein] → CO2 + ACP + 3-oxo-cis-myristol-7-eoyl-[acyl-carrier protein]  (cytosol)
   Genes: CP046176_1_4310 or CP046176_1_4318 or CP046176_1_4351

65. 3-oxoacyl-[acyl-carrier-protein] reductase (n-C14:1), EC 1.1.1.100
   H+ + NADPH + 3-oxo-cis-myristol-7-eoyl-[acyl-carrier protein] ⇌ NADP + (R)-3-hydroxy-cis-myristol-7-eoyl-[acyl-carrier protein]  (cytosol)
   Genes: CP046176_1_3640 or CP046176_1_4309

66. 3-hydroxyacyl-[acyl-carrier-protein] dehydratase (n-C14:1), EC 4.2.1.59
   (R)-3-hydroxy-cis-myristol-7-eoyl-[acyl-carrier protein] → H2O + trans-3-cis-7-myristoleoyl-[acyl-carrier protein]  (cytosol)
   Genes: CP046176_1_3335

67. enoyl-[acyl-carrier-protein] reductase (NADH) (n-C14:1), EC 1.3.1.9
   H+ + NADH + trans-3-cis-7-myristoleoyl-[acyl-carrier protein] ⇌ NAD + Tetradecenoyl-ACP  (cytosol)
   Genes: CP046176_1_1691

68. 3-oxoacyl-[acyl-carrier-protein] synthase (n-C16:1), EC 2.3.1.179, 2.3.1.41
   H+ + Malonyl-acyl-carrierprotein- + Tetradecenoyl-ACP → CO2 + ACP + 3-oxo-cis-palm-9-eoyl-[acyl-carrier protein]  (cytosol)
   Genes: CP046176_1_4310 or CP046176_1_4318 or CP046176_1_4351

69. 3-oxoacyl-[acyl-carrier-protein] reductase (n-C16:1), EC 1.1.1.100
   H+ + NADPH + 3-oxo-cis-palm-9-eoyl-[acyl-carrier protein] ⇌ NADP + (R)-3-hydroxy-cis-palm-9-eoyl-[acyl-carrier protein]  (cytosol)
   Genes: CP046176_1_3640 or CP046176_1_4309

70. 3-hydroxyacyl-[acyl-carrier-protein] dehydratase (n-C16:1), EC 4.2.1.59
   (R)-3-hydroxy-cis-palm-9-eoyl-[acyl-carrier protein] → H2O + trans-3-cis-9-palmitoleoyl-[acyl-carrier protein]  (cytosol)
   Genes: CP046176_1_3335

71. enoyl-[acyl-carrier-protein] reductase (NADH) (n-C16:1), EC 1.3.1.9
   H+ + NADH + trans-3-cis-9-palmitoleoyl-[acyl-carrier protein] ⇌ NAD + Hexadecenoyl-ACP  (cytosol)
   Genes: CP046176_1_1691

72. 3-oxoacyl-[acyl-carrier-protein] synthase (n-C18:1), EC 2.3.1.179, 2.3.1.41
   H+ + Malonyl-acyl-carrierprotein- + Hexadecenoyl-ACP → CO2 + ACP + 3-oxo-cis-vacc-11-enoyl-[acyl-carrier protein]  (cytosol)
   Genes: CP046176_1_4310 or CP046176_1_4318 or CP046176_1_4351

73. 3-oxoacyl-[acyl-carrier-protein] reductase (n-C18:1), EC 1.1.1.100
   H+ + NADPH + 3-oxo-cis-vacc-11-enoyl-[acyl-carrier protein] ⇌ NADP + (R)-3-hydroxy-cis-vacc-11-enoyl-[acyl-carrier protein]  (cytosol)
   Genes: CP046176_1_3640 or CP046176_1_4309

74. 3-hydroxyacyl-[acyl-carrier-protein] dehydratase (n-C18:1), EC 4.2.1.59
   (R)-3-hydroxy-cis-vacc-11-enoyl-[acyl-carrier protein] → H2O + trans-3-cis-11-vacceoyl-[acyl-carrier protein]  (cytosol)
   Genes: CP046176_1_3335

75. enoyl-[acyl-carrier-protein] reductase (NADH) (n-C18:1), EC 1.3.1.9
   H+ + NADH + trans-3-cis-11-vacceoyl-[acyl-carrier protein] ⇌ NAD + Octadecenoyl-ACP  (cytosol)
   Genes: CP046176_1_1691

76. fatty-acyl-ACP hydrolase, EC 3.1.2.14
   H2O + Octadecanoyl-ACP → H+ + ACP + ocdca  (cytosol)

77. b-ketoacyl synthetase (Iso-C14:0), EC 2.3.1.179, 2.3.1.41
   12 H+ + 8 NADPH + 4 Malonyl-acyl-carrierprotein- + Iso-C6:0 ACP → 4 CO2 + 4 H2O + 8 NADP + 4 ACP + Iso-C14:0 ACP  (cytosol)
   Genes: CP046176_1_4310 or CP046176_1_4318 or CP046176_1_4351

78. b-ketoacyl synthetase (Iso-C15:0), EC 2.3.1.179, 2.3.1.41
   12 H+ + 8 NADPH + 4 Malonyl-acyl-carrierprotein- + Iso-C7:0 ACP → 4 CO2 + 4 H2O + 8 NADP + 4 ACP + iso-C15:0 ACP  (cytosol)
   Genes: CP046176_1_4310 or CP046176_1_4318 or CP046176_1_4351

79. b-ketoacyl synthetase (C15:0), EC 2.3.1.179, 2.3.1.41
   15 H+ + 10 NADPH + 5 Malonyl-acyl-carrierprotein- + Fatty Acid (n-C5:0 ACP) → 5 CO2 + 5 H2O + 10 NADP + 5 ACP + pentadecanoyl-ACP (n-C15:0ACP)  (cytosol)
   Genes: CP046176_1_4310 or CP046176_1_4318 or CP046176_1_4351

80. b-ketoacyl synthetase (Iso-C16:0), EC 2.3.1.179, 2.3.1.41
   15 H+ + 10 NADPH + 5 Malonyl-acyl-carrierprotein- + Iso-C6:0 ACP → 5 CO2 + 5 H2O + 10 NADP + 5 ACP + Iso-C16:0 ACP  (cytosol)
   Genes: CP046176_1_4310 or CP046176_1_4318 or CP046176_1_4351

81. b-ketoacyl synthetase (C17:0), EC 2.3.1.179, 2.3.1.41
   18 H+ + 12 NADPH + 6 Malonyl-acyl-carrierprotein- + Fatty Acid (n-C5:0 ACP) → 6 CO2 + 6 H2O + 12 NADP + 6 ACP + heptadecanoyl-ACP (n-C17:0ACP)  (cytosol)
   Genes: CP046176_1_4310 or CP046176_1_4318 or CP046176_1_4351

Genes: CP046176_1_1600, CP046176_1_1691, CP046176_1_345, CP046176_1_3335, CP046176_1_3640, CP046176_1_4309, CP046176_1_3685, CP046176_1_4310, CP046176_1_4318, CP046176_1_4351, CP046176_1_1267, CP046176_1_1877

Subsystem: palmitoleate biosynthesis I (from (5Z)-dodec-5-enoate)